Cardiolipin Biosynthesis CL(a-13:0/i-15:0/18:2(9Z,11Z)/i-13:0) (SMP0046229, PW047135)

Organism: Homo sapiens
Category: Disease

Description
Cardiolipin (CL) is an important component of the inner mitochondrial membrane where it constitutes about 20% of the total lipid composition. It is essential for the optimal function of numerous enzymes that are involved in mitochondrial energy metabolism. (Wikipedia) Cardiolipin biosynthesis occurs mainly in the mitochondria, but there also exists an alternative synthesis route for CDP-diacylglycerol that takes place in the endoplasmic reticulum. This second route may supplement this pathway. All membrane-localized enzymes are coloured dark green in the image. First, dihydroxyacetone phosphate (or glycerone phosphate) from glycolysis is used by the cytosolic enzyme glycerol-3-phosphate dehydrogenase [NAD(+)] to synthesize sn-glycerol 3-phosphate. Second, the mitochondrial outer membrane enzyme glycerol-3-phosphate acyltransferase esterifies an acyl-group to the sn-1 position of sn-glycerol 3-phosphate to form 1-acyl-sn-glycerol 3-phosphate (lysophosphatidic acid or LPA). Third, the enzyme 1-acyl-sn-glycerol-3-phosphate acyltransferase converts LPA into phosphatidic acid (PA or 1,2-diacyl-sn-glycerol 3-phosphate) by esterifying an acyl-group to the sn-2 position of the glycerol backbone. PA is then transferred to the inner mitochondrial membrane to continue cardiolipin synthesis. Fourth, magnesium-dependent phosphatidate cytidylyltransferase catalyzes the conversion of PA into CDP-diacylglycerol. Fifth, CDP-diacylglycerol--glycerol-3-phosphate 3-phosphatidyltransferase synthesizes phosphatidylglycerophosphate (PGP). Sixth, phosphatidylglycerophosphatase and protein-tyrosine phosphatase dephosphorylates PGP to form phosphatidylglycerol (PG). Last, cardiolipin synthase catalyzes the synthesis of cardiolipin by transferring a phosphatidyl group from a second CDP-diacylglycerol to PG. It requires a divalent metal cation cofactor. Newly synthesized cardiolipins undergo remodeling, a process carried out by the enzyme tafazzin. A mutated tafazzin gene disrupts this post-synthetic remodeling and causes Barth syndrome (BTHS), an X-linked human disease (PMID: 16973164). BTHS patients seem to lack acyl specificity and consequently, many potential cardiolipin species can exist (PMID: 16226238).

Reactions and transport
1. NADH + Dihydroxyacetone phosphate + Hydrogen Ion => NAD + Glycerol 3-phosphate; enzyme: Glycerol-3-phosphate dehydrogenase [NAD(+)], cytoplasmic (GPD1)
2. Anteisotridecanoyl-CoA + Glycerol 3-phosphate => Coenzyme A + LPA(a-13:0/0:0); enzyme: Glycerol-3-phosphate acyltransferase 1, mitochondrial (GPAM)
3. Isopentadecanoyl-CoA + LPA(a-13:0/0:0) => Coenzyme A + PA(a-13:0/i-15:0); enzyme: 1-acyl-sn-glycerol-3-phosphate acyltransferase epsilon (AGPAT5)
4. Cytidine triphosphate + PA(a-13:0/i-15:0) => CDP-DG(a-13:0/i-15:0) + Pyrophosphate; enzyme: Phosphatidate cytidylyltransferase 2 (CDS2); EC 2.7.7.41
5. CDP-DG(a-13:0/i-15:0) + Glycerol 3-phosphate => Cytidine monophosphate + PGP(a-13:0/i-15:0); enzyme: CDP-diacylglycerol--glycerol-3-phosphate 3-phosphatidyltransferase, mitochondrial (PGS1); EC 2.7.8.5
6. Water + PGP(a-13:0/i-15:0) => PG(a-13:0/i-15:0) + Phosphate; enzyme: Phosphatidylglycerophosphatase and protein-tyrosine phosphatase 1 (PTPMT1)
7. CDP-DG(18:2(9Z,11Z)/i-13:0) + PG(a-13:0/i-15:0) => Cytidine monophosphate + CL(a-13:0/i-15:0/18:2(9Z,11Z)/i-13:0); enzyme: Cardiolipin synthase (CRLS1)

Linked pathways
Glycolysis via Dihydroxyacetone phosphate

Proteins
Phosphatidate cytidylyltransferase 2 (CDS2, O95674); Cardiolipin synthase (CRLS1, Q9UJA2); CDP-diacylglycerol--glycerol-3-phosphate 3-phosphatidyltransferase, mitochondrial (PGS1, Q32NB8); Glycerol-3-phosphate acyltransferase 1, mitochondrial (GPAM, Q9HCL2); Glycerol-3-phosphate dehydrogenase [NAD(+)], cytoplasmic (GPD1, P21695); Phosphatidylglycerophosphatase and protein-tyrosine phosphatase 1 (PTPMT1, Q8WUK0); 1-acyl-sn-glycerol-3-phosphate acyltransferase epsilon (AGPAT5, Q9NUQ2)

Metabolites
Anteisotridecanoyl-CoA; CDP-DG(18:2(9Z,11Z)/i-13:0); CDP-DG(a-13:0/i-15:0); CL(a-13:0/i-15:0/18:2(9Z,11Z)/i-13:0); Coenzyme A; Cytidine monophosphate; Cytidine triphosphate; Dihydroxyacetone phosphate; Glycerol 3-phosphate; Hydrogen Ion; Isopentadecanoyl-CoA; LPA(a-13:0/0:0); NAD; NADH; PA(a-13:0/i-15:0); PG(a-13:0/i-15:0); PGP(a-13:0/i-15:0); Phosphate; Pyrophosphate; Water

References
PMID 16678169, PMID 21173190, PMID 22409430, PMID 18238778, PMID 16460752, PMID 24549054, PMID 7772607, PMID 14702039, PMID 17974005